Lysine biosynthesis in Lactobacillus gallinarum
Subsystem of Lactobacillus gallinarum strain HFD4 (Tjmoutinho/Lactobacillus), a genome-scale metabolic model of Lactobacillus gallinarum. It holds 7 reactions and 4 genes.
The model file names no subsystems; reactions are grouped by the subsystem or pathway that their identifiers have in BiGG, VMH, KEGG or MetaCyc, so a group may be only a fragment of its pathway.

reaction | equation | compartment | EC | gene rule | PMID
rxn01972_c: N6-Acetyl-LL-2,6-diaminoheptanedioate amidohydrolase | H2O + N-acetyl-LL-2,6-diaminopimelate <=> Acetate + LL-2,6-Diaminopimelate | cytosol | 3.5.1.47 | 52242_._4_._peg_._1612 | -
rxn01974_c: LL-2,6-Diaminoheptanedioate 2-epimerase | LL-2,6-Diaminopimelate <=> meso-2,6-Diaminopimelate | cytosol | 5.1.1.7 | 52242_._4_._peg_._1608 | -
rxn00313_c: meso-2,6-diaminoheptanedioate carboxy-lyase (L-lysine-forming) | H+ + meso-2,6-Diaminopimelate => CO2 + L-Lysine | cytosol | 4.1.1.20 | 52242_._4_._peg_._1610 | -
rxn02011_c: UDP-N-acetylmuramoyl-L-alanyl-D-glutamate:(L)-meso-2,6-diaminoheptanedioate gamma-ligase (ADP-forming) | ATP + meso-2,6-Diaminopimelate + UDP-N-acetylmuramoyl-L-alanyl-D-glutamate => ADP + Phosphate + H+ + UDP-N-acetylmuramoyl-L-alanyl-D-gamma-glutamyl-meso-2-6-diaminopimelate | cytosol | 6.3.2.13 | - | -
rxn03164_c: UDP-N-acetylmuramoyl-L-alanyl-D-glutamyl-meso-2,6-diaminoheptanedioate:D-alanyl-D-alanine ligase(ADP-forming) | ATP + Ala-Ala + UDP-N-acetylmuramoyl-L-alanyl-D-gamma-glutamyl-meso-2-6-diaminopimelate => ADP + Phosphate + H+ + UDP-N-acetylmuramoyl-L-alanyl-D-glutamyl-6-carboxy-L-lysyl-D-alanyl- D-alanine | cytosol | 6.3.2.10, 6.3.2.15 | - | -
rxn03012_c: rxn03012 | L-2-Amino-6-oxopimelate => H2O + H+ + tetrahydrodipicolinate | cytosol | 3.5.99.- | - | -
rxn03030_c: Acetyl-CoA:L-2,3,4,5-tetrahydrodipicolinate N2-acetyltransferase | H2O + Acetyl-CoA + tetrahydrodipicolinate <=> CoA + L-2-Acetamido-6-oxopimelate | cytosol | 2.3.1.89 | 52242_._4_._peg_._1611 | -